One subsystem of Path2Models BMID000000141555, a genome-scale metabolic model of Staphylococcus aureus (strain MRSA252): 2 reactions and 3 genes.
The model assigns no subsystems; reactions are grouped by the KEGG pathway of their KEGG reaction, so a group may be only a fragment of its pathway. Arrows are two-way because the pipeline did not curate directions.

1. acetyl-CoA:acetoacetyl-CoA C-acetyltransferase (thioester-hydrolysing, carboxymethyl-forming), EC 2.3.3.10, 4.1.3.5
   H(+) + CoA + (3S)-3-hydroxy-3-methylglutaryl-CoA(5-) ⇌ acetoacetyl-CoA(4-) + H2O + acetyl-CoA(4-)  (intracellular)
   Genes: SAR2626
   KEGG R01978

2. Acetyl-CoA:acetyl-CoA C-acetyltransferase, EC 2.3.1.16, 2.3.1.9
   CoA + acetoacetyl-CoA(4-) ⇌ 2 acetyl-CoA(4-)  (intracellular)
   Genes: SAR0351 or SAR0581
   KEGG R00238

Subsystem: Synthesis and degradation of ketone bodies